Path2Models BMID000000142600: Arachidonic acid metabolism
Organism: Bradyrhizobium oligotrophicum S58
3 reactions and 5 genes.
The model assigns no subsystems; reactions are grouped by the KEGG pathway of their KEGG reaction, so a group may be only a fragment of its pathway. Arrows are two-way because the pipeline did not curate directions.

reaction | equation | compartment | EC | gene rule | PMID
Glutathione: 15-HPETE oxidoreductase | 15(S)-HPETE(1-) + 2 glutathione <=> glutathione disulfide(2-) + H2O + 15(S)-HETE(1-) | intracellular | 1.11.1.9 | S58_RS08960 [S58_18300] or S58_RS20160 [S58_41200] | -
Glutathione: 5-HPETE oxidoreductase | 2 glutathione + 5(S)-HPTE <=> glutathione disulfide(2-) + H2O + 5-hydroxy-6E,8Z,11Z,14Z-icosatetraenoate | intracellular | 1.11.1.9 | S58_RS08960 [S58_18300] or S58_RS20160 [S58_41200] | -
(5-Glutamyl)-peptide:amino-acid 5-glutamyltransferase | H(+) + an L-amino acid + leukotriene C4 <=> 5-L-glutamyl amino acid + leukotriene D4 | intracellular | 2.3.2.2 | ggt [S58_03410] or ggt [S58_15200] or S58_RS08625 [S58_17610] or S58_RS25015 [S58_51050] or ggt [S58_56770] | -

Genes: S58_RS08960, S58_RS20160, ggt, S58_RS08625, S58_RS25015